Histidine Metabolism in Homo sapiens
Subsystem of iMOLT4 (opencobra/cobratoolbox), a genome-scale metabolic model of Homo sapiens. It holds 4 reactions and 3 genes.

1. HISD
   L-histidine → Ammonium + Urocanate  (cytosol)
   Genes: HAL

2. Urocanase, EC 4.2.1.49
   H2O + Urocanate → 4-Imidazolone-5-propanoate  (cytosol)
   Genes: UROC1

3. Imidazolonepropionase, EC 3.5.2, 3.5.2.7
   H2O + 4-Imidazolone-5-propanoate → H+ + N-Formimidoyl-L-glutamate  (cytosol)

4. Formimidoyltransferase cyclodeaminase, EC 2.1.2.5, 4.3.1.4
   H+ + 5,6,7,8-Tetrahydrofolate + N-Formimidoyl-L-glutamate → L-glutamate(1-) + 5-Formiminotetrahydrofolate  (cytosol)
   Genes: (FTCD) or (FTCD)